Pathway: Nitrogen cycle - Pseudonocardia sp. HH130630-07
KEGG pathway phh01310
Organism: Pseudonocardia sp. HH130630-07 (Prokaryotes > Bacteria > Actinomycetota > Pseudonocardia)
Derived from the reference map by orthology, which does not show that the pathway is active here.
Only part of this genome's gene assignments is listed here.
Class: Pathway map

[Reactions]
- Nitrite => Ammonia. Ammonia + 3 NAD+ + 2 H2O <=> Nitrite + 3 NADH + 3 H+ (R00787, EC 1.7.1.15). Catalysed by nitrite reductase (NADH) large subunit: AFB00_05965; nitrite reductase (NADH) small subunit: AFB00_05960.
